One subsystem of AGORA2 Bacillus cereus VD148, a genome-scale metabolic model of Bacillus cereus VD148, version 2.01: 203 reactions and 87 genes (part 1 of 2).

1. 14-methyl-hexa-decanoyl-ACP[acyl-carrier-protein] transferase, EC 2.3.1.180
   14-methyl-hexa-decanoyl-ACP + Coenzyme A ⇌ acyl carrier protein + fa12coa,Anteiso-C17:0 CoA Anteisoheptadecanoyl-CoA  (cytosol)
   Genes: WP_000515916.1 or IK3_RS08390
   MetaNetX MNXR53361

2. 2-methylbutanoyl-CoA[acyl-carrier-protein] transferase, EC 2.3.1.180
   2-methylbutanoyl-CoA(4-) + acyl carrier protein ⇌ 2-methylbutanoyl-ACP,2-methylbutyryl-ACP + Coenzyme A  (cytosol)
   Genes: WP_000515916.1 or IK3_RS08390
   MetaNetX MNXR53357

3. 12-methyl-tetra-decanoyl-ACP[acyl-carrier-protein] transferase, EC 2.3.1.180
   12-methyl-tetra-decanoyl-ACP + Coenzyme A ⇌ acyl carrier protein + fa4coa,Anteiso-C15:0 CoA Anteisopentadecanoyl-CoA  (cytosol)
   Genes: IK3_RS08390 or WP_000515916.1
   MetaNetX MNXR53360

4. 2-methylpropionyl-CoA[acyl-carrier-protein] transferase, EC 2.3.1.180
   acyl carrier protein + isobutyryl-CoA(4-) ⇌ 2-methylpropionyl-ACP,isobutyryl-ACP + Coenzyme A  (cytosol)
   Genes: WP_000515916.1 or IK3_RS08390
   MetaNetX MNXR53359

5. 14-methyl-pentadecanoyl-ACP[acyl-carrier-protein] transferase, EC 2.3.1.180
   14-methyl-pentadecanoyl-ACP + Coenzyme A ⇌ acyl carrier protein + fa6coa,Iso-C16:0 CoA Isohexadecanoyl-CoA  (cytosol)
   Genes: IK3_RS08390 or WP_000515916.1
   MetaNetX MNXR53365

6. 15-methyl-hexa-decanoyl-ACP[acyl-carrier-protein] transferase, EC 2.3.1.180
   15-methyl-hexa-decanoyl-ACP + Coenzyme A ⇌ acyl carrier protein + fa11coa, Iso-C17:0 CoA Isoheptadecanoyl-CoA  (cytosol)
   Genes: WP_000515916.1 or IK3_RS08390
   MetaNetX MNXR53363

7. 13-methyl-tetra-decanoyl-ACP[acyl-carrier-protein] transferase, EC 2.3.1.180
   13-methyl-tetra-decanoyl-ACP + Coenzyme A ⇌ acyl carrier protein + fa3coa,Iso-C15:0 CoA Isopentadecanoyl-CoA  (cytosol)
   Genes: WP_000515916.1 or IK3_RS08390
   MetaNetX MNXR53362

8. 12-methyl-tridecanoyl-ACP[acyl-carrier-protein] transferase, EC 2.3.1.180
   12-methyl-tridecanoyl-ACP + Coenzyme A ⇌ acyl carrier protein + fa1coa,Iso-C14:0 CoA Isotetradecanoyl-CoA  (cytosol)
   Genes: IK3_RS08390 or WP_000515916.1
   MetaNetX MNXR53364

9. 3-methylbutanoyl-CoA[acyl-carrier-protein] transferase, EC 2.3.1.180
   acyl carrier protein + Isovaleryl-CoA ⇌ 3-methylbutanoyl-ACP,isovaleryl-ACP + Coenzyme A  (cytosol)
   Genes: WP_000515916.1 or IK3_RS08390
   MetaNetX MNXR53358

10. hexadecanoyl-ACP[acyl-carrier-protein] transferase, EC 2.3.1.180
   Coenzyme A + Palmitoyl-ACP (n-C16:0ACP) ⇌ acyl carrier protein + Palmitoyl-CoA (n-C16:0CoA)  (cytosol)
   Genes: WP_000515916.1 or IK3_RS08390
   MetaNetX MNXR78083

11. stearyl-ACP[acyl-carrier-protein] transferase, EC 2.3.1.180
   Coenzyme A + Octadecanoyl-ACP (n-C18:0ACP) ⇌ acyl carrier protein + Stearoyl-CoA (n-C18:0CoA)  (cytosol)
   Genes: IK3_RS08390 or WP_000515916.1
   MetaNetX MNXR53368

12. tetradecanoyl-ACP[acyl-carrier-protein] transferase, EC 2.3.1.180
   Coenzyme A + Myristoyl-ACP (n-C14:0ACP) ⇌ acyl carrier protein + Tetradecanoyl-CoA (n-C14:0CoA)  (cytosol)
   Genes: IK3_RS08390 or WP_000515916.1
   MetaNetX MNXR53366

13. myristoyl-1-acylglycerol-3-phosphate O-acyltransferase, EC 2.3.1.51
   1-tetradecanoyl-sn-glycerol 3-phosphate + Tetradecanoyl-CoA (n-C14:0CoA) → Coenzyme A + 1,2-ditetradecanoyl-sn-glycerol 3-phosphate  (cytosol)
   Genes: WP_000616571.1 or IK3_RS16495 or IK3_RS27310 or WP_000277795.1
   MetaNetX MNXR94333

14. CDP-diacylglycerol synthetase (n-C14:0), EC 2.7.7.41
   CTP + proton + 1,2-ditetradecanoyl-sn-glycerol 3-phosphate → CDP-1,2-ditetradecanoylglycerol + Diphosphate  (cytosol)
   Genes: WP_000813595.1 or IK3_RS08540
   MetaNetX MNXR82152

15. Phosphatidylglycerol synthase (n-C14:0), EC 2.7.8.5
   CDP-1,2-ditetradecanoylglycerol + Glycerol 3-phosphate → CMP + proton + Phosphatidylglycerophosphate (ditetradecanoyl, n-C14:0)  (cytosol)
   Genes: WP_001052980.1 or IK3_RS08735
   MetaNetX MNXR69693

16. phosphatidylglycerol phosphate phosphatase (n-C14:0), EC 3.1.3.27
   Water + Phosphatidylglycerophosphate (ditetradecanoyl, n-C14:0) → Phosphatidylglycerol (ditetradecanoyl, n-C14:0) + hydrogenphosphate  (cytosol)
   Genes: WP_000665097.1 or (IK3_RS16170 or IK3_RS21000 or IK3_RS03855)
   MetaNetX MNXR94243

17. myristoyl-cardiolipin synthase, EC 2.7.8.-
   2 Phosphatidylglycerol (ditetradecanoyl, n-C14:0) ⇌ cardiolipin (tetratetradecanoyl, n-C14:0) + Glycerol  (cytosol)
   Genes: IK3_RS26480 or IK3_RS18770 or IK3_RS21490 or IK3_RS01090 or IK3_RS24035 or IK3_RS17525 or WP_002040393.1 or WP_000591925.1
   MetaNetX MNXR94338

18. palmitoyl-cardiolipin synthase, EC 2.7.8.-
   2 Phosphatidylglycerol (dihexadecanoyl, n-C16:0) ⇌ cardiolipin (tetrahexadecanoyl, n-C16:0) + Glycerol  (cytosol)
   Genes: IK3_RS17525 or WP_002040393.1 or WP_000591925.1 or IK3_RS26480 or IK3_RS21490 or IK3_RS18770 or IK3_RS01090 or IK3_RS24035
   MetaNetX MNXR80553

19. stearoyl-cardiolipin synthase, EC 2.7.8.-
   2 Phosphatidylglycerol (dioctadecanoyl, n-C18:0) ⇌ cardiolipin (tetraoctadecanoyl, n-C18:0) + Glycerol  (cytosol)
   Genes: WP_000591925.1 or WP_002040393.1 or IK3_RS17525 or IK3_RS24035 or IK3_RS01090 or IK3_RS21490 or IK3_RS18770 or IK3_RS26480
   MetaNetX MNXR80555

20. anteisopentadecanoyl-cardiolipin synthase, EC 2.7.8.-
   2 Phosphatidylglycerol (12-methyl-tetradecanoyl, anteiso-C15) ⇌ cardiolipin (12-methyl-tetradecanoyl, anteiso-C15) + Glycerol  (cytosol)
   Genes: WP_002040393.1 or IK3_RS17525 or WP_000591925.1 or IK3_RS18770 or IK3_RS21490 or IK3_RS26480 or IK3_RS24035 or IK3_RS01090
   MetaNetX MNXR80560

21. anteisoheptadecanoyl-cardiolipin synthase, EC 2.7.8.-
   2 Phosphatidylglycerol (14-methyl-hexadecanoyl, anteiso-C17) ⇌ cardiolipin (14-methyl-hexadecanoyl, anteiso-C17) + Glycerol  (cytosol)
   Genes: IK3_RS21490 or IK3_RS18770 or IK3_RS26480 or IK3_RS24035 or IK3_RS01090 or WP_002040393.1 or IK3_RS17525 or WP_000591925.1
   MetaNetX MNXR80557

22. isotetradecanoyl-cardiolipin synthase, EC 2.7.8.-
   2 Phosphatidylglycerol (12-methyltridecanoyl, iso-C14) ⇌ cardiolipin (12-methyl-tridecanoyl, iso-C14) + Glycerol  (cytosol)
   Genes: IK3_RS17525 or WP_002040393.1 or WP_000591925.1 or IK3_RS26480 or IK3_RS18770 or IK3_RS21490 or IK3_RS01090 or IK3_RS24035
   MetaNetX MNXR80558

23. isopentadecanoyl-cardiolipin synthase, EC 2.7.8.-
   2 Phosphatidylglycerol (13-methyltetradecanoyl, iso-C15) ⇌ cardiolipin (13-methyl-tetradecanoyl, iso-C15) + Glycerol  (cytosol)
   Genes: IK3_RS21490 or IK3_RS18770 or IK3_RS26480 or IK3_RS24035 or IK3_RS01090 or WP_002040393.1 or IK3_RS17525 or WP_000591925.1
   MetaNetX MNXR80559

24. isohexadecanoyl-cardiolipin synthase, EC 2.7.8.-
   2 Phosphatidylglycerol (14-methylpentadecanoyl, iso-C16) ⇌ cardiolipin (14-methyl-pentadecanoyl, iso-C16) + Glycerol  (cytosol)
   Genes: WP_000591925.1 or IK3_RS17525 or WP_002040393.1 or IK3_RS01090 or IK3_RS24035 or IK3_RS26480 or IK3_RS21490 or IK3_RS18770
   MetaNetX MNXR80561

25. isoheptadecanoyl-cardiolipin synthase, EC 2.7.8.-
   2 Phosphatidylglycerol (15-methyl-hexadecanoyl, iso-C17) ⇌ cardiolipin (15-methyl-hexadecanoyl, iso-C17) + Glycerol  (cytosol)
   Genes: WP_002040393.1 or IK3_RS17525 or WP_000591925.1 or IK3_RS21490 or IK3_RS18770 or IK3_RS26480 or IK3_RS24035 or IK3_RS01090
   MetaNetX MNXR80556

26. Glycerol Kinase, EC 2.7.1.30
   ATP + Glycerol → ADP + Glycerol 3-phosphate + proton  (cytosol)
   Genes: WP_000759975.1 or IK3_RS22155
   Rhea 21647; KEGG R00847; MetaNetX MNXR100348

27. glycerol-3-phosphate acyltransferase (C12:0), EC 2.3.1.15
   Dodecanoyl-ACP (n-C12:0ACP) + Glycerol 3-phosphate → 1-acyl-sn-glycerol 3-phosphate(2-) + acyl carrier protein  (cytosol)
   Genes: (WP_000258971.1 or WP_000610842.1) or (IK3_RS08385 and IK3_RS09775)
   MetaNetX MNXR55513

28. 1-tetradecanoyl-sn-glycerol 3-phosphate O-acyltransferase (n-C12:0), EC 2.3.1.51
   1-acyl-sn-glycerol 3-phosphate(2-) + Dodecanoyl-ACP (n-C12:0ACP) → acyl carrier protein + 1,2-didodecanoyl-sn-glycerol 3-phosphate  (cytosol)
   Genes: WP_000616571.1 or IK3_RS16495 or IK3_RS27310 or WP_000277795.1
   MetaNetX MNXR68311

29. CDP-diacylglycerol synthetase (n-C12:0), EC 2.7.7.41
   CTP + proton + 1,2-didodecanoyl-sn-glycerol 3-phosphate → CDP-1,2-didodecanoylglycerol + Diphosphate  (cytosol)
   Genes: IK3_RS08540 or WP_000813595.1
   MetaNetX MNXR68647

30. Phosphatidylglycerol synthase (n-C12:0), EC 2.7.8.5
   CDP-1,2-didodecanoylglycerol + Glycerol 3-phosphate → CMP + proton + Phosphatidylglycerophosphate (didodecanoyl, n-C12:0)  (cytosol)
   Genes: IK3_RS08735 or WP_001052980.1
   MetaNetX MNXR69692

31. phosphatidylglycerol phosphate phosphatase (n-C14:0), EC 3.1.3.27
   Water + Phosphatidylglycerophosphate (didodecanoyl, n-C12:0) → Phosphatidylglycerol (didodecanoyl, n-C12:0) + hydrogenphosphate  (cytosol)
   Genes: WP_000665097.1 or (IK3_RS21000 or IK3_RS16170 or IK3_RS03855)
   MetaNetX MNXR69680

32. Phosphatidylserine syntase (n-C12:0), EC 2.7.8.8
   CDP-1,2-didodecanoylglycerol + L-serine → CMP + proton + phosphatidylserine (didodecanoyl, n-C12:0)  (cytosol)
   Genes: IK3_RS20335 or WP_000285424.1 or IK3_RS22450 or WP_002047420.1
   MetaNetX MNXR69812

33. Phosphatidylserine decarboxylase (n-C12:0), EC 4.1.1.65
   proton + phosphatidylserine (didodecanoyl, n-C12:0) → Carbon dioxide + phosphatidylethanolamine (didodecanoyl, n-C12:0)  (cytosol)
   Genes: WP_001254986.1 or IK3_RS05915
   MetaNetX MNXR84034

34. Lysophospholipase L1 (2-acylglycerophosphotidate, n-C12:0), EC 3.1.1.5
   1-acyl-sn-glycerol 3-phosphate(2-) + Water → laurate + Glycerol 3-phosphate + proton  (cytosol)
   Genes: IK3_RS03865 or IK3_RS18520
   MetaNetX MNXR3269

35. glycerol-3-phosphate acyltransferase (C14:0), EC 2.3.1.15
   Glycerol 3-phosphate + Myristoyl-ACP (n-C14:0ACP) → 1-tetradecanoyl-sn-glycerol 3-phosphate + acyl carrier protein  (cytosol)
   Genes: (WP_000258971.1 or WP_000610842.1) or (IK3_RS09775 and IK3_RS08385)
   MetaNetX MNXR69065

36. 1-tetradecanoyl-sn-glycerol 3-phosphate O-acyltransferase (n-C14:0), EC 2.3.1.51
   1-tetradecanoyl-sn-glycerol 3-phosphate + Myristoyl-ACP (n-C14:0ACP) → acyl carrier protein + 1,2-ditetradecanoyl-sn-glycerol 3-phosphate  (cytosol)
   Genes: WP_000616571.1 or IK3_RS16495 or IK3_RS27310 or WP_000277795.1
   MetaNetX MNXR81582

37. Lysophospholipase L1 (2-acylglycerophosphotidate, n-C14:0), EC 3.1.1.5
   1-tetradecanoyl-sn-glycerol 3-phosphate + Water → Glycerol 3-phosphate + proton + tetradecanoate (n-C14:0)  (cytosol)
   Genes: IK3_RS18520 or IK3_RS03865
   MetaNetX MNXR3270

38. glycerol-3-phosphate acyltransferase (C14:1), EC 2.3.1.15
   Glycerol 3-phosphate + cis-tetradec-7-enoyl-[acyl-carrier protein] (n-C14:1) → 1-tetradec-7-enoyl-sn-glycerol 3-phosphate + acyl carrier protein  (cytosol)
   Genes: (WP_000610842.1 or WP_000258971.1) or (IK3_RS08385 and IK3_RS09775)
   MetaNetX MNXR69066

39. 1-tetradec-7-enoyl-sn-glycerol 3-phosphate O-acyltransferase (n-C14:1), EC 2.3.1.51
   1-tetradec-7-enoyl-sn-glycerol 3-phosphate + cis-tetradec-7-enoyl-[acyl-carrier protein] (n-C14:1) → acyl carrier protein + 1,2-ditetradec-7-enoyl-sn-glycerol 3-phosphate  (cytosol)
   Genes: IK3_RS27310 or IK3_RS16495 or WP_000616571.1 or WP_000277795.1
   MetaNetX MNXR68313

40. CDP-diacylglycerol synthetase (n-C14:1), EC 2.7.7.41
   CTP + proton + 1,2-ditetradec-7-enoyl-sn-glycerol 3-phosphate → CDP-1,2-ditetradec-7-enoylglycerol + Diphosphate  (cytosol)
   Genes: IK3_RS08540 or WP_000813595.1
   MetaNetX MNXR68649

41. Phosphatidylglycerol synthase (n-C14:1), EC 2.7.8.5
   CDP-1,2-ditetradec-7-enoylglycerol + Glycerol 3-phosphate → CMP + proton + Phosphatidylglycerophosphate (ditetradec-7-enoyl, n-C14:1)  (cytosol)
   Genes: WP_001052980.1 or IK3_RS08735
   MetaNetX MNXR69694

42. phosphatidylglycerol phosphate phosphatase (n-C14:1), EC 3.1.3.27
   Water + Phosphatidylglycerophosphate (ditetradec-7-enoyl, n-C14:1) → Phosphatidylglycerol (ditetradec-7-enoyl, n-C14:1) + hydrogenphosphate  (cytosol)
   Genes: WP_000665097.1 or (IK3_RS03855 or IK3_RS21000 or IK3_RS16170)
   MetaNetX MNXR94244

43. Phosphatidylserine syntase (n-C14:1), EC 2.7.8.8
   CDP-1,2-ditetradec-7-enoylglycerol + L-serine → CMP + proton + phosphatidylserine (ditetradec-7-enoyl, n-C14:1)  (cytosol)
   Genes: WP_000285424.1 or IK3_RS20335 or WP_002047420.1 or IK3_RS22450
   MetaNetX MNXR69814

44. Phosphatidylserine decarboxylase (n-C14:1), EC 4.1.1.65
   proton + phosphatidylserine (ditetradec-7-enoyl, n-C14:1) → Carbon dioxide + phosphatidylethanolamine (ditetradec-7-enoyl, n-C14:1)  (cytosol)
   Genes: IK3_RS05915 or WP_001254986.1
   MetaNetX MNXR94266

45. Lysophospholipase L1 (2-acylglycerophosphotidate, n-C14:1), EC 3.1.1.5
   1-tetradec-7-enoyl-sn-glycerol 3-phosphate + Water → Glycerol 3-phosphate + proton + tetradecenoate (n-C14:1)  (cytosol)
   Genes: IK3_RS18520 or IK3_RS03865
   MetaNetX MNXR69333

46. glycerol-3-phosphate acyltransferase (C16:0), EC 2.3.1.15
   Glycerol 3-phosphate + Palmitoyl-ACP (n-C16:0ACP) → 1-hexadecanoyl-sn-glycerol 3-phosphate + acyl carrier protein  (cytosol)
   Genes: (WP_000258971.1 or WP_000610842.1) or (IK3_RS08385 and IK3_RS09775)
   MetaNetX MNXR69067

47. palmitoyl-1-acylglycerol-3-phosphate O-acyltransferase, EC 2.3.1.51
   1-hexadecanoyl-sn-glycerol 3-phosphate + Palmitoyl-CoA (n-C16:0CoA) → Coenzyme A + 1,2-dihexadecanoyl-sn-glycerol 3-phosphate  (cytosol)
   Genes: IK3_RS16495 or WP_000616571.1 or IK3_RS27310 or WP_000277795.1
   MetaNetX MNXR94332

48. CDP-diacylglycerol synthetase (n-C16:0), EC 2.7.7.41
   CTP + proton + 1,2-dihexadecanoyl-sn-glycerol 3-phosphate → CDP-1,2-dihexadecanoylglycerol + Diphosphate  (cytosol)
   Genes: WP_000813595.1 or IK3_RS08540
   MetaNetX MNXR82153

49. Phosphatidylglycerol synthase (n-C16:0), EC 2.7.8.5
   CDP-1,2-dihexadecanoylglycerol + Glycerol 3-phosphate → CMP + proton + Phosphatidylglycerophosphate (dihexadecanoyl, n-C16:0)  (cytosol)
   Genes: IK3_RS08735 or WP_001052980.1
   MetaNetX MNXR69695

50. phosphatidylglycerol phosphate phosphatase (n-C16:0), EC 3.1.3.27
   Water + Phosphatidylglycerophosphate (dihexadecanoyl, n-C16:0) → Phosphatidylglycerol (dihexadecanoyl, n-C16:0) + hydrogenphosphate  (cytosol)
   Genes: WP_000665097.1 or (IK3_RS16170 or IK3_RS21000 or IK3_RS03855)
   MetaNetX MNXR69683

51. Phosphatidylserine syntase (n-C16:0), EC 2.7.8.8
   CDP-1,2-dihexadecanoylglycerol + L-serine → CMP + proton + phosphatidylserine (dihexadecanoyl, n-C16:0)  (cytosol)
   Genes: IK3_RS22450 or WP_002047420.1 or WP_000285424.1 or IK3_RS20335
   MetaNetX MNXR69815

52. Phosphatidylserine decarboxylase (n-C16:0), EC 4.1.1.65
   proton + phosphatidylserine (dihexadecanoyl, n-C16:0) → Carbon dioxide + phosphatidylethanolamine (dihexadecanoyl, n-C16:0)  (cytosol)
   Genes: IK3_RS05915 or WP_001254986.1
   MetaNetX MNXR69804

53. 1-hexadecanoyl-sn-glycerol 3-phosphate O-acyltransferase (n-C16:0), EC 2.3.1.51
   1-hexadecanoyl-sn-glycerol 3-phosphate + Palmitoyl-ACP (n-C16:0ACP) → acyl carrier protein + 1,2-dihexadecanoyl-sn-glycerol 3-phosphate  (cytosol)
   Genes: IK3_RS16495 or WP_000616571.1 or IK3_RS27310 or WP_000277795.1
   MetaNetX MNXR81583

54. Lysophospholipase L1 (2-acylglycerophosphotidate, n-C16:0), EC 3.1.1.5
   1-hexadecanoyl-sn-glycerol 3-phosphate + Water → Glycerol 3-phosphate + proton + Hexadecanoate (n-C16:0)  (cytosol)
   Genes: IK3_RS03865 or IK3_RS18520
   MetaNetX MNXR69334

55. glycerol-3-phosphate acyltransferase (C16:1), EC 2.3.1.15
   Glycerol 3-phosphate + cis-hexadec-9-enoyl-[acyl-carrier protein] (n-C16:1) → 1-hexadec-9-enoyl-sn-glycerol 3-phosphate + acyl carrier protein  (cytosol)
   Genes: (WP_000610842.1 or WP_000258971.1) or (IK3_RS08385 and IK3_RS09775)
   MetaNetX MNXR82925

56. 1-hexadec-7-enoyl-sn-glycerol 3-phosphate O-acyltransferase (n-C16:1), EC 2.3.1.51
   1-hexadec-9-enoyl-sn-glycerol 3-phosphate + cis-hexadec-9-enoyl-[acyl-carrier protein] (n-C16:1) → acyl carrier protein + 1,2-dihexadec-9-enoyl-sn-glycerol 3-phosphate  (cytosol)
   Genes: IK3_RS16495 or WP_000616571.1 or IK3_RS27310 or WP_000277795.1
   MetaNetX MNXR81585

57. CDP-diacylglycerol synthetase (n-C16:1), EC 2.7.7.41
   CTP + proton + 1,2-dihexadec-9-enoyl-sn-glycerol 3-phosphate → CDP-1,2-dihexadec-9-enoylglycerol + Diphosphate  (cytosol)
   Genes: IK3_RS08540 or WP_000813595.1
   MetaNetX MNXR68652

58. Phosphatidylglycerol synthase (n-C16:1), EC 2.7.8.5
   CDP-1,2-dihexadec-9-enoylglycerol + Glycerol 3-phosphate → CMP + proton + Phosphatidylglycerophosphate (dihexadec-9-enoyl, n-C16:1)  (cytosol)
   Genes: IK3_RS08735 or WP_001052980.1
   MetaNetX MNXR69697

59. phosphatidylglycerol phosphate phosphatase (n-C16:1), EC 3.1.3.27
   Water + Phosphatidylglycerophosphate (dihexadec-9-enoyl, n-C16:1) → Phosphatidylglycerol (dihexadec-9-enoyl, n-C16:1) + hydrogenphosphate  (cytosol)
   Genes: WP_000665097.1 or (IK3_RS16170 or IK3_RS21000 or IK3_RS03855)
   MetaNetX MNXR69685

60. Phosphatidylserine syntase (n-C16:1), EC 2.7.8.8
   CDP-1,2-dihexadec-9-enoylglycerol + L-serine → CMP + proton + phosphatidylserine (dihexadec-9-enoyl, n-C16:1)  (cytosol)
   Genes: IK3_RS22450 or WP_002047420.1 or IK3_RS20335 or WP_000285424.1
   MetaNetX MNXR69816

61. Phosphatidylserine decarboxylase (n-C16:1), EC 4.1.1.65
   proton + phosphatidylserine (dihexadec-9-enoyl, n-C16:1) → Carbon dioxide + phosphatidylethanolamine (dihexadec-9enoyl, n-C16:1)  (cytosol)
   Genes: IK3_RS05915 or WP_001254986.1
   MetaNetX MNXR84036

62. Lysophospholipase L1 (2-acylglycerophosphotidate, n-C16:1), EC 3.1.1.5
   1-hexadec-9-enoyl-sn-glycerol 3-phosphate + Water → Glycerol 3-phosphate + proton + Hexadecenoate (n-C16:1)  (cytosol)
   Genes: IK3_RS18520 or IK3_RS03865
   MetaNetX MNXR80380

63. glycerol-3-phosphate acyltransferase (C18:0), EC 2.3.1.15
   Glycerol 3-phosphate + Octadecanoyl-ACP (n-C18:0ACP) → 1-octadecanoyl-sn-glycerol 3-phosphate + acyl carrier protein  (cytosol)
   Genes: (WP_000258971.1 or WP_000610842.1) or (IK3_RS08385 and IK3_RS09775)
   MetaNetX MNXR82926

64. stearoyl-1-acylglycerol-3-phosphate O-acyltransferase, EC 2.3.1.51
   1-octadecanoyl-sn-glycerol 3-phosphate + Stearoyl-CoA (n-C18:0CoA) → Coenzyme A + 1,2-dioctadecanoyl-sn-glycerol 3-phosphate  (cytosol)
   Genes: IK3_RS16495 or WP_000616571.1 or IK3_RS27310 or WP_000277795.1
   MetaNetX MNXR94334

65. CDP-diacylglycerol synthetase (n-C18:0), EC 2.7.7.41
   CTP + proton + 1,2-dioctadecanoyl-sn-glycerol 3-phosphate → CDP-1,2-dioctadecanoylglycerol + Diphosphate  (cytosol)
   Genes: IK3_RS08540 or WP_000813595.1
   MetaNetX MNXR82154

66. Phosphatidylglycerol synthase (n-C18:0), EC 2.7.8.5
   CDP-1,2-dioctadecanoylglycerol + Glycerol 3-phosphate → CMP + proton + Phosphatidylglycerophosphate (dioctadecanoyl, n-C18:0)  (cytosol)
   Genes: WP_001052980.1 or IK3_RS08735
   MetaNetX MNXR69698

67. phosphatidylglycerol phosphate phosphatase (n-C18:0), EC 3.1.3.27
   Water + Phosphatidylglycerophosphate (dioctadecanoyl, n-C18:0) → Phosphatidylglycerol (dioctadecanoyl, n-C18:0) + hydrogenphosphate  (cytosol)
   Genes: WP_000665097.1 or (IK3_RS16170 or IK3_RS21000 or IK3_RS03855)
   MetaNetX MNXR69686

68. Phosphatidylserine syntase (n-C18:0), EC 2.7.8.8
   CDP-1,2-dioctadecanoylglycerol + L-serine → CMP + proton + phosphatidylserine (dioctadecanoyl, n-C18:0)  (cytosol)
   Genes: IK3_RS22450 or WP_002047420.1 or IK3_RS20335 or WP_000285424.1
   MetaNetX MNXR69817

69. Phosphatidylserine decarboxylase (n-C18:0), EC 4.1.1.65
   proton + phosphatidylserine (dioctadecanoyl, n-C18:0) → Carbon dioxide + phosphatidylethanolamine (dioctadecanoyl, n-C18:0)  (cytosol)
   Genes: IK3_RS05915 or WP_001254986.1
   MetaNetX MNXR69806

70. Phosphatidate phosphatase (n-C18:0), EC 3.1.3.4
   Water + 1,2-dioctadecanoyl-sn-glycerol 3-phosphate → 1,2-Diacyl-sn-glycerol (dioctadecanoyl, n-C18:0) + hydrogenphosphate  (cytosol)
   MetaNetX MNXR94236

71. diacylglycerol kinase (n-C18:0), EC 2.7.1.107
   1,2-Diacyl-sn-glycerol (dioctadecanoyl, n-C18:0) + ATP → ADP + proton + 1,2-dioctadecanoyl-sn-glycerol 3-phosphate  (cytosol)
   Genes: WP_000977668.1 or WP_000715513.1 or IK3_RS06095 or WP_000085758.1
   MetaNetX MNXR94183

72. 1-octadecanoyl-sn-glycerol 3-phosphate O-acyltransferase (n-C18:0), EC 2.3.1.51
   1-octadecanoyl-sn-glycerol 3-phosphate + Octadecanoyl-ACP (n-C18:0ACP) → acyl carrier protein + 1,2-dioctadecanoyl-sn-glycerol 3-phosphate  (cytosol)
   Genes: WP_000277795.1 or WP_000616571.1 or IK3_RS16495 or IK3_RS27310
   MetaNetX MNXR81586

73. Lysophospholipase L1 (2-acylglycerophosphotidate, n-C18:0), EC 3.1.1.5
   1-octadecanoyl-sn-glycerol 3-phosphate + Water → Glycerol 3-phosphate + proton + octadecanoate (n-C18:0)  (cytosol)
   Genes: IK3_RS18520 or IK3_RS03865
   MetaNetX MNXR69336

74. glycerol-3-phosphate acyltransferase (C18:1), EC 2.3.1.15
   Glycerol 3-phosphate + cis-octadec-11-enoyl-[acyl-carrier protein] (n-C18:1) → 1-octadec-11-enoyl-sn-glycerol 3-phosphate + acyl carrier protein  (cytosol)
   Genes: (WP_000258971.1 or WP_000610842.1) or (IK3_RS09775 and IK3_RS08385)
   MetaNetX MNXR82928

75. 1-octadec-7-enoyl-sn-glycerol 3-phosphate O-acyltransferase (n-C18:1), EC 2.3.1.51
   1-octadec-11-enoyl-sn-glycerol 3-phosphate + cis-octadec-11-enoyl-[acyl-carrier protein] (n-C18:1) → acyl carrier protein + 1,2-dioctadec-11-enoyl-sn-glycerol 3-phosphate  (cytosol)
   Genes: WP_000277795.1 or IK3_RS16495 or WP_000616571.1 or IK3_RS27310
   MetaNetX MNXR81588

76. CDP-diacylglycerol synthetase (n-C18:1), EC 2.7.7.41
   CTP + proton + 1,2-dioctadec-11-enoyl-sn-glycerol 3-phosphate → CDP-1,2-dioctadec-11-enoylglycerol + Diphosphate  (cytosol)
   Genes: IK3_RS08540 or WP_000813595.1
   MetaNetX MNXR68654

77. Phosphatidylglycerol synthase (n-C18:1), EC 2.7.8.5
   CDP-1,2-dioctadec-11-enoylglycerol + Glycerol 3-phosphate → CMP + proton + Phosphatidylglycerophosphate (dioctadec-11-enoyl, n-C18:1)  (cytosol)
   Genes: IK3_RS08735 or WP_001052980.1
   MetaNetX MNXR69699

78. phosphatidylglycerol phosphate phosphatase (n-C18:1), EC 3.1.3.27
   Water + Phosphatidylglycerophosphate (dioctadec-11-enoyl, n-C18:1) → Phosphatidylglycerol (dioctadec-11-enoyl, n-C18:1) + hydrogenphosphate  (cytosol)
   Genes: WP_000665097.1 or (IK3_RS03855 or IK3_RS21000 or IK3_RS16170)
   MetaNetX MNXR69687

79. Phosphatidylserine syntase (n-C18:1), EC 2.7.8.8
   CDP-1,2-dioctadec-11-enoylglycerol + L-serine → CMP + proton + phosphatidylserine (dioctadec-11-enoyl, n-C18:1)  (cytosol)
   Genes: IK3_RS20335 or WP_000285424.1 or WP_002047420.1 or IK3_RS22450
   MetaNetX MNXR69818

80. Phosphatidylserine decarboxylase (n-C18:1), EC 4.1.1.65
   proton + phosphatidylserine (dioctadec-11-enoyl, n-C18:1) → Carbon dioxide + phosphatidylethanolamine (dioctadec-11-enoyl, n-C18:1)  (cytosol)
   Genes: WP_001254986.1 or IK3_RS05915
   MetaNetX MNXR69807

81. Lysophospholipase L1 (2-acylglycerophosphotidate, n-C18:1), EC 3.1.1.5
   1-octadec-11-enoyl-sn-glycerol 3-phosphate + Water → Glycerol 3-phosphate + proton + octadecenoate (n-C18:1)  (cytosol)
   Genes: IK3_RS03865 or IK3_RS18520
   MetaNetX MNXR69337

82. anteisopentadecanoyl-glycerol-3-phosphate O-acyltransferase, EC 2.3.1.15
   fa4coa,Anteiso-C15:0 CoA Anteisopentadecanoyl-CoA + Glycerol 3-phosphate + proton → 1-anteisopentadecanoyl-sn-glycerol 3-phosphate (12-methyl-tetradecanoyl, anteiso-C15) + Coenzyme A  (cytosol)
   Genes: (WP_000610842.1 or WP_000258971.1) or (IK3_RS09775 and IK3_RS08385)
   MetaNetX MNXR28666

83. anteisopentadecanoyl-1-acylglycerol-3-phosphate O-acyltransferase, EC 2.3.1.51
   1-anteisopentadecanoyl-sn-glycerol 3-phosphate (12-methyl-tetradecanoyl, anteiso-C15) + fa4coa,Anteiso-C15:0 CoA Anteisopentadecanoyl-CoA → Coenzyme A + proton + 1,2-dianteisopentadecanoyl-sn-glycerol 3-phosphate (12-methyl-tetradecanoyl, anteiso-C15)  (cytosol)
   Genes: WP_000616571.1 or IK3_RS16495 or IK3_RS27310 or WP_000277795.1
   MetaNetX MNXR28675

84. anteisopentadecanoyl-phosphatidate cytidylyltransferase, EC 2.7.7.41
   CTP + proton + 1,2-dianteisopentadecanoyl-sn-glycerol 3-phosphate (12-methyl-tetradecanoyl, anteiso-C15) → CDP-1,2-dianteisopentadecanoylglycerol (12-methyl-tetradecanoyl, anteiso-C15) + Diphosphate  (cytosol)
   Genes: IK3_RS08540 or WP_000813595.1
   MetaNetX MNXR80505

85. anteisopentadecanoyl-CDPdiacylglycerolsn-glycerol-3-phosphate 3-phosphatidyltransferase, EC 2.7.8.5
   CDP-1,2-dianteisopentadecanoylglycerol (12-methyl-tetradecanoyl, anteiso-C15) + Glycerol 3-phosphate → CMP + proton + Phosphatidylglycerophosphate (12-methyl-tetradecanoyl, anteiso-C15)  (cytosol)
   Genes: WP_001052980.1 or IK3_RS08735
   MetaNetX MNXR28720

86. anteisopentadecanoyl-Phosphatidylglycerophosphate phosphohydrolase, EC 3.1.3.27
   Water + Phosphatidylglycerophosphate (12-methyl-tetradecanoyl, anteiso-C15) → Phosphatidylglycerol (12-methyl-tetradecanoyl, anteiso-C15) + hydrogenphosphate  (cytosol)
   Genes: WP_000665097.1 or (IK3_RS03855 or IK3_RS21000 or IK3_RS16170)
   MetaNetX MNXR28726

87. anteisopentadecanoyl-CDPdiacylglycerol-serine O-phosphatidyltransferase, EC 2.7.8.8
   CDP-1,2-dianteisopentadecanoylglycerol (12-methyl-tetradecanoyl, anteiso-C15) + L-serine → CMP + proton + Phosphatidylserine (12-methyl-tetradecanoyl, anteiso-C15)  (cytosol)
   Genes: IK3_RS22450 or WP_002047420.1 or IK3_RS20335 or WP_000285424.1
   MetaNetX MNXR28687

88. anteisopentadecanoyl-phosphatidylserine decarboxylase, EC 4.1.1.65
   proton + Phosphatidylserine (12-methyl-tetradecanoyl, anteiso-C15) → Carbon dioxide + Phosphatidylethanolamine (12-methyl-tetradecanoyl, anteiso-C15)  (cytosol)
   Genes: IK3_RS05915 or WP_001254986.1
   MetaNetX MNXR28693

89. anteisoheptadecanoyl-glycerol-3-phosphate O-acyltransferase, EC 2.3.1.15
   fa12coa,Anteiso-C17:0 CoA Anteisoheptadecanoyl-CoA + Glycerol 3-phosphate → 1-anteisoheptadecanoyl-sn-glycerol 3-phosphate (14-methyl-hexadecanoyl, anteiso-C17) + Coenzyme A  (cytosol)
   Genes: (WP_000258971.1 or WP_000610842.1) or (IK3_RS09775 and IK3_RS08385)
   MetaNetX MNXR28663

90. anteisoheptadecanoyl-1-acylglycerol-3-phosphate O-acyltransferase, EC 2.3.1.51
   1-anteisoheptadecanoyl-sn-glycerol 3-phosphate (14-methyl-hexadecanoyl, anteiso-C17) + fa12coa,Anteiso-C17:0 CoA Anteisoheptadecanoyl-CoA → Coenzyme A + 1,2-dianteisoheptadecanoyl-sn-glycerol 3-phosphate (14-methyl-hexadecanoyl, anteiso-C17)  (cytosol)
   Genes: WP_000277795.1 or WP_000616571.1 or IK3_RS16495 or IK3_RS27310
   MetaNetX MNXR28671

91. anteisoheptadecanoyl-phosphatidate cytidylyltransferase, EC 2.7.7.41
   CTP + proton + 1,2-dianteisoheptadecanoyl-sn-glycerol 3-phosphate (14-methyl-hexadecanoyl, anteiso-C17) → CDP-1,2-dianteisoheptadecanoylglycerol (14-methyl-hexadecanoyl, anteiso-C17) + Diphosphate  (cytosol)
   Genes: WP_000813595.1 or IK3_RS08540
   MetaNetX MNXR80502

92. anteisoheptadecanoyl-CDPdiacylglycerolsn-glycerol-3-phosphate 3-phosphatidyltransferase, EC 2.7.8.5
   CDP-1,2-dianteisoheptadecanoylglycerol (14-methyl-hexadecanoyl, anteiso-C17) + Glycerol 3-phosphate → CMP + proton + Phosphatidylglycerophosphate (14-methyl-hexadecanoyl, anteiso-C17)  (cytosol)
   Genes: WP_001052980.1 or IK3_RS08735
   MetaNetX MNXR28717

93. anteisoheptadecanoyl-Phosphatidylglycerophosphate phosphohydrolase, EC 3.1.3.27
   Water + Phosphatidylglycerophosphate (14-methyl-hexadecanoyl, anteiso-C17) → Phosphatidylglycerol (14-methyl-hexadecanoyl, anteiso-C17) + hydrogenphosphate  (cytosol)
   Genes: WP_000665097.1 or (IK3_RS03855 or IK3_RS21000 or IK3_RS16170)
   MetaNetX MNXR28723

94. anteisoheptadecanoyl-CDPdiacylglycerol-serine O-phosphatidyltransferase, EC 2.7.8.8
   CDP-1,2-dianteisoheptadecanoylglycerol (14-methyl-hexadecanoyl, anteiso-C17) + L-serine → CMP + proton + Phosphatidylserine (14-methyl-hexadecanoyl, anteiso-C17)  (cytosol)
   Genes: IK3_RS20335 or WP_000285424.1 or IK3_RS22450 or WP_002047420.1
   MetaNetX MNXR28684

95. anteisoheptadecanoyl-phosphatidylserine decarboxylase, EC 4.1.1.65
   proton + Phosphatidylserine (14-methyl-hexadecanoyl, anteiso-C17) → Carbon dioxide + Phosphatidylethanolamine (14-methyl-hexadecanoyl, anteiso-C17)  (cytosol)
   Genes: WP_001254986.1 or IK3_RS05915
   MetaNetX MNXR28690

96. anteisoheptadecanoyl-phosphatidic acid phosphatase, EC 3.1.3.4
   Water + 1,2-dianteisoheptadecanoyl-sn-glycerol 3-phosphate (14-methyl-hexadecanoyl, anteiso-C17) → 1,2-Dianteisoheptadecanoyl-sn-glycerol + hydrogenphosphate  (cytosol)
   MetaNetX MNXR28696

97. anteisoheptadecanoyl-UDP-glucosyltransferase (monoglucosyl)
   1,2-Dianteisoheptadecanoyl-sn-glycerol + UDPglucose ⇌ proton + Monoglucosyl-1,2 dianteisoheptadecanoylglycerol + UDP  (cytosol)
   Genes: IK3_RS24680
   MetaNetX MNXR80529

98. anteisoheptadecanoyl-UDP-glucosyltransferase (diglucosyl)
   Monoglucosyl-1,2 dianteisoheptadecanoylglycerol + UDPglucose ⇌ Diglucosyl-1,2 dianteisoheptadecanoylglycerol + proton + UDP  (cytosol)
   Genes: IK3_RS24680
   MetaNetX MNXR80520

99. anteisoheptadecanoyl-Diacylglycerol kinase, EC 2.7.1.107
   1,2-Dianteisoheptadecanoyl-sn-glycerol + ATP → ADP + proton + 1,2-dianteisoheptadecanoyl-sn-glycerol 3-phosphate (14-methyl-hexadecanoyl, anteiso-C17)  (cytosol)
   Genes: WP_000085758.1 or WP_000977668.1 or WP_000715513.1 or IK3_RS06095
   MetaNetX MNXR28711

100. isotetradecanoyl-glycerol-3-phosphate O-acyltransferase, EC 2.3.1.15
   Glycerol 3-phosphate + proton + fa1coa,Iso-C14:0 CoA Isotetradecanoyl-CoA → 1-isotetradecanoyl-sn-glycerol 3-phosphate (12-methyl-tridecanoyl, iso-C14) + Coenzyme A  (cytosol)
   Genes: (WP_000610842.1 or WP_000258971.1) or (IK3_RS08385 and IK3_RS09775)
   MetaNetX MNXR28664

Subsystem: Glycerophospholipid metabolism